STARCH AND SUCROSE METABOLISM in an organism or community that the file does not name
Subsystem of reduced_model_S15 (LewisLabUCSD/iCHO3K), a genome-scale metabolic model of an organism or community that the file does not name. It holds 8 reactions and 8 genes.

1. glycogenin self-glucosylation
   8 udpglucose + tyr-194 of apo-glycogenin protein (primer for glycogen synthesis) -> 8 H+ + 8 udp c9h11n2o12p2 + primed glycogenin (glycogenin-8[1,4-glc])  (cytosol)
   Genes: (Gyg1 and Gys2) or (Gyg1 and Gys1)

2. glycogen synthase (ggn -> glygn1)
   3 udpglucose + primed glycogenin (glycogenin-8[1,4-glc]) -> 3 H+ + 3 udp c9h11n2o12p2 + glycogen, structure 1 (glycogenin-11[1,4-glc])  (cytosol)
   Genes: (Gyg1 and Gys2) or (Gyg1 and Gys1)

3. 1,4-alpha-glucan branching enzyme (glygn1 -> glygn2)
   glycogen, structure 1 (glycogenin-11[1,4-glc]) -> glycogen, structure 2 (glycogenin-1,6-{7[1,4-glc], 4[1,4-glc]})  (cytosol)
   Genes: Gbe1

4. Maltodextrin glucosidase (maltotriose), lysosome, EC 3.2.1.20
   h2o + maltotriose c18h32o16 -> d-glucose + maltose c12h22o11  (lysosome)
   Genes: Gaa

5. alpha-glucosidase, lysosomal, EC 3.2.1.20
   h2o + maltose c12h22o11 -> 2 d-glucose  (lysosome)
   Genes: Gaa

6. Alpha-Amylase, EC 3.2.1.20, 3.2.1.74
   h2o + maltopentaose -> d-glucose + maltotetraose  (extracellular space)
   Genes: LOC100766318 or LOC100767001

7. Alpha-Amylase
   h2o + maltotetraose -> maltotriose c18h32o16 + d-glucose  (extracellular space)
   Genes: LOC100766318 or LOC100767001

8. UDPglucose 6-dehydrogenase, EC 1.1.1.22
   h2o + 2 NAD+ + udpglucose -> 3 H+ + 2 NADH + udp-d-glucuronate  (cytosol)
   Genes: LOC100767827

Genes: Gyg1, Gys2, Gys1, Gbe1, Gaa, LOC100766318, LOC100767001, LOC100767827